Arginine and proline metabolism in Escherichia coli HM65
Subsystem of AGORA2 Escherichia coli HM65, a genome-scale metabolic model of Escherichia coli HM65, version 2.01. It holds 44 reactions and 75 genes.

1. 1-Pyrroline-4-hydroxy-2-carboxylate aminohydrolase (decyclizing) (1P4H2CBXLAH), EC 3.5.4.22
   1-Pyrroline-4-hydroxy-2-carboxylate + H2O + H+ <=> 2,5-Dioxopentanoate + Ammonium  (cytosol)
   Genes: HM65_RS12805

2. 5-deoxyadenosine nuclosidase (5DOAN)
   5-Deoxyadenosine + H2O => 5-deoxyribose + Adenine  (cytosol)

3. acetylglutamate kinase (ACGK), EC 2.7.2.8
   N-acetyl-L-glutamate(2-) + ATP => N-acetyl-L-gamma-glutamyl phosphate(3-) + ADP  (cytosol)
   Genes: (WP_001350264.1 or HM65_RS14235) or (WP_001350264.1 or HM65_RS14235)

4. Trans-aconitate methyltransferase (ACONMT), EC 2.1.1.144
   trans-Aconitate + S-Adenosyl-L-methionine => E-3-carboxy-2-pentenedioate 6-methyl ester + S-Adenosyl-L-homocysteine  (cytosol)
   Genes: HM65_RS00140 or WP_001286543.1

5. S-Adenosyl-L-methionine:[myelin-basic-protein]-arginine N-omega methyltransferase (MBPAOMT)
   S-Adenosyl-L-methionine + [Myeline basic protein] L-arginine <=> S-Adenosyl-L-homocysteine + H+ + [Myeline basic protein] N(omega)-methyl-L-arginine  (cytosol)
   Genes: WP_000096035.1

6. acetylornithine transaminase (ACOTA), EC 2.6.1.11
   N(2)-acetyl-L-ornithine + 2-Oxoglutarate <=> 2-acetamido-5-oxopentanoate + L-glutamate  (cytosol)
   Genes: HM65_RS20015

7. glutamate 5-kinase (GLU5K), EC 2.7.2.11
   ATP + L-glutamate => ADP + L-Glutamate 5-phosphate  (cytosol)
   Genes: (HM65_RS24025 or WP_001285288.1) or HM65_RS08350

8. Glutamate-5-semialdehyde dehydrogenase, reversible (G5SDr), EC 1.2.1.41
   L-Glutamate 5-phosphate + H+ + NADPH <=> L-Glutamate 5-semialdehyde + NADP+ + phosphate  (cytosol)
   Genes: HM65_RS24020

9. Adenosylmethionine Decarboxylase (ADMDC), EC 4.1.1.50
   S-Adenosyl-L-methionine + H+ => S-Adenosylmethioninamine + CO2  (cytosol)
   Genes: HM65_RS11635

10. allophanate hydrolase (ALPHNH), EC 3.5.1.54
   Allophanate + H2O + 3 H+ => 2 CO2 + 2 Ammonium  (cytosol)
   Genes: HM65_RS04495 and HM65_RS04500

11. amidase (AMID), EC 3.5.1.4
   4-Guanidinobutanamide + H2O => 4-Guanidinobutanoate + Ammonium  (cytosol)
   Genes: HM65_RS24130

12. 4-Guanidinobutanoate amidinohydrolase (4GBTAH)
   4-Guanidinobutanoate + H2O <=> 4-Aminobutanoate + Urea  (cytosol)
   Genes: HM65_RS21565 or WP_001350211.1

13. L-Arginine:glycine amidinotransferase (ARGAMDTR)
   4-Aminobutanoate + L-arginine <=> 4-Guanidinobutanoate + Ornithine  (cytosol)
   Genes: HM65_RS03920 or HM65_RS14295 or HM65_RS05805 or HM65_RS11025

14. amidase (AMID2), EC 3.5.1.4
   H2O + 2-Phenylacetamide => Ammonium + phenylacetate  (cytosol)
   Genes: HM65_RS24130

15. amidase (AMID4), EC 3.5.1.4
   Acetamide + H2O => Acetate + Ammonium  (cytosol)
   Genes: HM65_RS24130

16. amidase (AMID5), EC 3.5.1.4
   Acrylamide + H2O => acrylate + Ammonium  (cytosol)
   Genes: HM65_RS24130

17. Arginine deiminase (ARGDA), EC 3.5.3.6
   L-arginine + H2O => L-citrulline + Ammonium  (cytosol)
   Genes: (HM65_RS16840 or WP_001346533.1) or (WP_001346533.1 or HM65_RS16840)

18. arginine decarboxylase (ARGDC), EC 4.1.1.19
   L-arginine + H+ => agmatinium(2+) + CO2  (cytosol)
   Genes: HM65_RS17540 or HM65_RS16245 or (WP_000978629.1 or WP_001295380.1)

19. agmatinase (AGMT), EC 3.5.3.11
   agmatinium(2+) + H2O => Putrescine + Urea  (cytosol)
   Genes: HM65_RS16255 or WP_000105562.1

20. Spermidine:putrescine 4-aminobutyltransferase (PSCNABT)
   Putrescine + Spermidine <=> trimethylenediaminium + Homospermidine  (cytosol)
   Genes: HM65_RS14360 or WP_000197201.1

21. Putrescine:putrescine 4-aminobutyltransferase (ammonia-forming) (PTRCABT)
   2 Putrescine <=> Homospermidine + Ammonium  (cytosol)
   Genes: HM65_RS14360 or WP_000197201.1

22. Putrescine Transaminase (PTRCTA), EC 2.6.1.29
   2-Oxoglutarate + Putrescine => 4-Aminobutanal + L-glutamate  (cytosol)
   Genes: HM65_RS08545 or WP_001297164.1

23. Arginine racemase (ARGR)
   L-arginine <=> D-arginine  (cytosol)
   Genes: HM65_RS18230 or HM65_RS06290

24. Arginine succinyltransferase (AST), EC 2.3.1.109
   L-arginine + Succinyl-CoA => CoA + H+ + N2-Succinyl-L-arginine  (cytosol)
   Genes: HM65_RS01280 or WP_000989438.1

25. Succinylarginine dihydrolase (SADH), EC 2.6.1.69
   2 H2O + 2 H+ + N2-Succinyl-L-arginine => CO2 + 2 Ammonium + N2-Succinyl-L-ornithine  (cytosol)
   Genes: (HM65_RS01270 or WP_000994961.1) or (HM65_RS16840 or WP_001346533.1)

26. Succinylornithine transaminase (SOTA), EC 2.6.1.81
   2-Oxoglutarate + N2-Succinyl-L-ornithine => L-glutamate + N2-Succinyl-L-glutamate 5-semialdehyde  (cytosol)
   Genes: HM65_RS01285

27. Succinylglutamic semialdehyde dehydrogenase (SGSAD), EC 1.2.1.71
   H2O + NAD+ + N2-Succinyl-L-glutamate 5-semialdehyde => 2 H+ + NADH + N2-Succinyl-L-glutamate  (cytosol)
   Genes: HM65_RS01275

28. Succinylglutamate desuccinylase (SGDS), EC 3.5.1.96
   H2O + N2-Succinyl-L-glutamate => L-glutamate + Succinate  (cytosol)
   Genes: (WP_000368525.1 or HM65_RS01265) or (HM65_RS01265 or WP_000368525.1)

29. Carbamate kinase (CBMKr), EC 2.7.2.2
   ATP + CO2 + Ammonium <=> ADP + Carbamoyl phosphate + 2 H+  (cytosol)
   Genes: WP_000661659.1 or WP_000428627.1 or HM65_RS12280 or WP_000855373.1 or HM65_RS21625 or HM65_RS18360 or WP_000037984.1 or HM65_RS16845 or WP_000240545.1

30. N-acetylornithine carbamoyltransferase (ACOCT), EC 2.1.3.9
   N(2)-acetyl-L-ornithine + Carbamoyl phosphate => N-Acetyl-L-citrulline + phosphate  (cytosol)
   Genes: WP_001088083.1 or HM65_RS05800 or HM65_RS18385 or WP_000087284.1 or WP_000098601.1 or HM65_RS16265

31. Creatinine iminohydrolase (CRTNIH)
   creatinine + H2O + H+ <=> N-Methylhydantoin + Ammonium  (cytosol)
   Genes: WP_001176294.1 or HM65_RS13750

32. L-Erythro-4-Hydroxyglutamate:2-Oxoglutarate Aminotransferase (EHGLAT), EC 2.6.1.1
   2-Oxoglutarate + erythro-4-hydroxy-L-glutamate(1-) => 4-hydroxy-2-oxoglutarate(2-) + L-glutamate  (cytosol)
   Genes: HM65_RS03380 or HM65_RS21980 or HM65_RS21905 or WP_000462681.1

33. 2-dehydro-3-deoxy-phosphogluconate aldolase (DDPGA), EC 4.1.2.14
   4-hydroxy-2-oxoglutarate(2-) <=> glyoxylate + Pyruvate  (cytosol)
   Genes: (HM65_RS01825 and HM65_RS01825) or HM65_RS01825

34. gamma-glutamyl-gamma aminobutyric acid dehydrogenase (GGGABADr), EC 1.2.1.-
   gamma-glutamyl-gamma-butyraldehyde + H2O + NADP+ <=> gamma-glutamyl-gamma aminobutyric acid + 2 H+ + NADPH  (cytosol)
   Genes: WP_000799949.1 or WP_001289178.1 or HM65_RS20400

35. Gamma-glutamyl-gamma aminobutyric acid dehydrogenase, NAD (GGGABARr), EC 1.2.1.-
   gamma-glutamyl-gamma-butyraldehyde + H2O + NAD+ <=> gamma-glutamyl-gamma aminobutyric acid + 2 H+ + NADH  (cytosol)
   Genes: HM65_RS20400 or WP_001289178.1 or WP_000799949.1

36. methylthioadenosine nucleosidase (MTAN), EC 3.2.2.16
   5-Methylthioadenosine + H2O => 5-Methylthio-D-ribose + Adenine  (cytosol)
   Genes: HM65_RS11830 and HM65_RS11830

37. L-ProlineNADP+ 5-oxidoreductase (P5CRyr), EC 1.5.1.2
   NADP+ + L-proline <=> 1-Pyrroline-5-carboxylate + 2 H+ + NADPH  (cytosol)
   Genes: HM65_RS12950 or WP_001298540.1

38. L-ProlineNAD+ 5-Oxidoreductase (PRO1x), EC 1.5.1.2, 1.5.99.8
   NAD+ + L-proline => 1-Pyrroline-5-carboxylate + 2 H+ + NADH  (cytosol)
   Genes: HM65_RS12950 or WP_001298540.1

39. Proline Dehydrogenase (PROD2), EC 1.5.-.-, 1.5.99.8
   FAD + L-proline => 1-Pyrroline-5-carboxylate + FADH2 + H+  (cytosol)
   Genes: HM65_RS03000

40. Proline dehydrogenase (trans-4-Hydroxy-L-proline) (PROD3), EC 1.5.99.8
   trans-4-hydroxy-L-proline + FAD <=> L-1-Pyrroline-3-hydroxy-5-carboxylate + FADH2 + H+  (cytosol)
   Genes: HM65_RS03000

41. Glutathionylspermidine amidase (GSPMDA), EC 3.5.1.78
   Glutathionylspermidine + H2O => Reduced glutathione + Spermidine  (cytosol)
   Genes: HM65_RS09050

42. Glutathionylspermidine synthetase (GSPMDS), EC 6.3.1.8
   ATP + Reduced glutathione + Spermidine => ADP + Glutathionylspermidine + H+ + phosphate  (cytosol)
   Genes: HM65_RS09050

43. Spermidine acetyltransferase (SPMDAT1), EC 2.3.1.57
   Acetyl-CoA + Spermidine => N(1)-acetylspermidinium(2+) + CoA + H+  (cytosol)
   Genes: HM65_RS00315 or WP_001138584.1

44. Spermidine acetyltransferase (N8) (SPMDAT2), EC 2.3.1.57, 2.6.1.29
   Acetyl-CoA + Spermidine => CoA + H+ + N(8)-acetylspermidinium(2+)  (cytosol)
   Genes: WP_001138584.1 or HM65_RS00315

Genes: HM65_RS12805, HM65_RS21565, WP_001350211.1, WP_001350264.1, HM65_RS14235, WP_001088083.1, HM65_RS05800, HM65_RS18385, WP_000087284.1, WP_000098601.1, HM65_RS16265, HM65_RS00140, WP_001286543.1, HM65_RS20015, HM65_RS11635, HM65_RS16255, WP_000105562.1, HM65_RS04495, HM65_RS04500, HM65_RS24130, HM65_RS03920, HM65_RS14295, HM65_RS05805, HM65_RS11025, HM65_RS16840, WP_001346533.1, HM65_RS17540, HM65_RS16245, WP_000978629.1, WP_001295380.1, HM65_RS18230, HM65_RS06290, HM65_RS01280, WP_000989438.1, WP_000661659.1, WP_000428627.1, HM65_RS12280, WP_000855373.1, HM65_RS21625, HM65_RS18360, WP_000037984.1, HM65_RS16845, WP_000240545.1, WP_001176294.1, HM65_RS13750, HM65_RS01825, HM65_RS03380, HM65_RS21980, HM65_RS21905, WP_000462681.1, HM65_RS24020, WP_000799949.1, WP_001289178.1, HM65_RS20400, HM65_RS24025, WP_001285288.1, HM65_RS08350, HM65_RS09050, WP_000096035.1, HM65_RS11830, HM65_RS12950, WP_001298540.1, HM65_RS03000, HM65_RS14360, WP_000197201.1, HM65_RS08545, WP_001297164.1, HM65_RS01270, WP_000994961.1, WP_000368525.1, HM65_RS01265, HM65_RS01275, HM65_RS01285, HM65_RS00315, WP_001138584.1